One subsystem of Helicobacter pylori 26695 (SystemsBioinformatics/cbmpy), a genome-scale metabolic model of Helicobacter pylori 26695: 17 reactions and 9 genes.

reaction | equation | compartment | EC | gene rule | PMID
Cytidylate kinase (CMP) | ATP + CMP <-> ADP + CDP | cytosol | 2.7.4.14, 2.7.4.25 | - | -
Nucleoside-diphosphate kinase (ATP:CDP) | ATP + CDP <-> ADP + CTP | cytosol | 2.7.4.6 | ndk | -
DCTP deaminase | CTP + H2O + H+ -> Ammonium + UTP | cytosol | 3.5.4.13 | dcd | -
Deoxyadenylate kinase | ATP + DAMP <-> ADP + DADP | cytosol | 2.7.4.11, 2.7.4.13, 2.7.4.3 | adk | -
DCTP deaminase | DCTP + H2O + H+ -> DUTP + Ammonium | cytosol | 3.5.4.13 | dcd | -
Deoxyguanylate kinase (dGMP:ATP) | ATP + DGMP <-> ADP + DGDP | cytosol | 2.7.4.12, 2.7.4.13, 2.7.4.8 | gmk | -
Deoxyuridine kinase (ATP:Deoxyuridine) | ATP + Deoxyuridine -> ADP + DUMP + H+ | cytosol | 2.7.1.145, 2.7.1.21 | - | -
TMDSf | DUMP + Reduced FMN + 5,10-Methylenetetrahydrofolate -> DTMP + FMN + 5,6,7,8-Tetrahydrofolate | cytosol | 2.1.1.45 | thyX | -
DTMP kinase | ATP + DTMP <-> ADP + DTDP | cytosol | 2.7.4.12, 2.7.4.13, 2.7.4.9 | tmk | -
Deoxyuridine phosphorylase | Deoxyuridine + Phosphate <-> 2-Deoxy-D-ribose 1-phosphate + Uracil | cytosol | 2.4.2.1, 2.4.2.2, 2.4.2.3 | HP1178 | -
Phosphopentomutase 2 (deoxyribose) | 2-Deoxy-D-ribose 1-phosphate <-> 2-Deoxy-D-ribose 5-phosphate | cytosol | 5.4.2.7 | HP1179 | -
Purine-nucleoside phosphorylase (Deoxyinosine) | Deoxyinosine + Phosphate <-> 2-Deoxy-D-ribose 1-phosphate + Hypoxanthine | cytosol | 2.4.2.1, 2.4.2.4 | HP1178 | -
Purine-nucleoside phosphorylase (Inosine) | Inosine + Phosphate <-> Hypoxanthine + Alpha-D-Ribose 1-phosphate | cytosol | 2.4.2.1, 2.4.2.15 | HP1178 | -
Phosphopentomutase | Alpha-D-Ribose 1-phosphate <-> Alpha-D-Ribose 5-phosphate | cytosol | 5.4.2, 5.4.2.2, 5.4.2.7 | HP1179 | -
Uracil phosphoribosyltransferase | 5-Phospho-alpha-D-ribose 1-diphosphate + Uracil -> Diphosphate + UMP | cytosol | 2.4.2.9 | - | -
GMP reductase | GMP + 2 H+ + NADPH -> IMP + NADP+ + Ammonium | cytosol | 1.7.1.7 | HP0854 | -
Thymidine kinase (ATP:thymidine) | ATP + Thymidine -> ADP + DTMP + H+ | cytosol | 2.7.1.145, 2.7.1.21 | tmk | -

Subsystem: Nucleotide Interconversion